A KEGG organism pathway
Organism: Legionella pneumophila subsp. pneumophila HL06041035 (serogroup 1) (Prokaryotes > Bacteria > other Gammaproteobacteria > Legionella)
Projected from a reference pathway through KEGG orthologs, so not all of it need apply to this organism.

[Reactions]
* Glycine => L-Serine. 5,10-Methylenetetrahydrofolate + Glycine + H2O <=> Tetrahydrofolate + L-Serine (R00945, EC 2.1.2.1). Catalysed by glycine hydroxymethyltransferase: glyA (LPV_0849).
* 2-Phospho-D-glycerate <=> Phosphoenolpyruvate. 2-Phospho-D-glycerate <=> Phosphoenolpyruvate + H2O (R00658, EC 4.2.1.11). Catalysed by enolase 1/2/3: eno (LPV_2341).
* Phosphoenolpyruvate => Oxaloacetate. Orthophosphate + Oxaloacetate <=> H2O + Phosphoenolpyruvate + CO2 (R00345, EC 4.1.1.31). Catalysed by phosphoenolpyruvate carboxylase: capP (LPV_1858).
* Oxaloacetate => (S)-Malate. (S)-Malate + NAD+ <=> Oxaloacetate + NADH + H+ (R00342, EC 1.1.1.37). Catalysed by malate dehydrogenase: mdh (LPV_2625).
* Acetate <=> Acetyl phosphate. ATP + Acetate <=> ADP + Acetyl phosphate (R00315, EC 2.7.2.1). Catalysed by acetate kinase: ack (LPV_2535).
* Acetyl phosphate <=> Acetyl-CoA. Acetyl-CoA + Orthophosphate <=> CoA + Acetyl phosphate (R00230, EC 2.3.1.8). Catalysed by phosphate acetyltransferase: pta (LPV_2534).
* Acetate <=> Acetyl-CoA. ATP + Acetate + CoA <=> AMP + Diphosphate + Acetyl-CoA (R00235, EC 6.2.1.1). Catalysed by acetyl-CoA synthetase: acsB (LPV_0143).
* (2R)-3-Sulfolactate => 3-Sulfopyruvate. (2R)-3-Sulfolactate + NAD+ <=> 3-Sulfopyruvate + NADH + H+ (R07136, EC 1.1.1.37). Catalysed by malate dehydrogenase: mdh.
* Glycerone phosphate <=> D-Fructose 1,6-bisphosphate. D-Fructose 1,6-bisphosphate <=> Glycerone phosphate + D-Glyceraldehyde 3-phosphate (R01068, EC 4.1.2.13). Catalysed by fructose-bisphosphate aldolase, class I: alf (LPV_0572).
* D-Fructose 6-phosphate => D-Fructose 1,6-bisphosphate. ATP + D-Fructose 6-phosphate <=> ADP + D-Fructose 1,6-bisphosphate (R00756, EC 2.7.1.11). Catalysed by ATP-dependent phosphofructokinase / diphosphate-dependent phosphofructokinase: pfp (LPV_2187).
* 3-Phosphonooxypyruvate => O-Phospho-L-serine. O-Phospho-L-serine + 2-Oxoglutarate <=> 3-Phosphonooxypyruvate + L-Glutamate (R04173, EC 2.6.1.52). Catalysed by phosphoserine aminotransferase: serC (LPV_1535).
* L-Serine => 5,10-Methylenetetrahydromethanopterin. L-Serine + 5,6,7,8-Tetrahydromethanopterin <=> 5,10-Methylenetetrahydromethanopterin + Glycine + H2O (R09099, EC 2.1.2.1). Catalysed by glycine hydroxymethyltransferase: glyA.
* 2-Phospho-D-glycerate <=> 3-Phospho-D-glycerate (R01518, EC 5.4.2.12). Catalysed by 2,3-bisphosphoglycerate-independent phosphoglycerate mutase: gpmI (LPV_0601).
* Formate => CO2. Formate + NAD+ <=> H+ + CO2 + NADH (R00519, EC 1.17.1.9). Catalysed by formate dehydrogenase: LPV_0376.
* Pyruvate => Phosphoenolpyruvate. ATP + Pyruvate + H2O <=> AMP + Phosphoenolpyruvate + Orthophosphate (R00199, EC 2.7.9.2). Catalysed by pyruvate, water dikinase: ppsA (LPV_0932).

[Compounds on the reference map, across all species]
CO2; Pyruvate; Acetyl-CoA; Acetate; Oxaloacetate; Glycine; Glyoxylate; Formate; L-Serine; Formaldehyde; Phosphoenolpyruvate; L-Tyrosine; D-Fructose 6-phosphate; Tetrahydrofolate; Glycerone phosphate; D-Glyceraldehyde 3-phosphate; Methanol; 5,10-Methylenetetrahydrofolate; (S)-Malate; Hydroxypyruvate; Glycerone; 3-Phospho-D-glycerate; D-Ribulose 5-phosphate; Methylamine; Acetyl phosphate; D-Xylulose 5-phosphate; CO; D-Glycerate; 2-Oxoadipate; D-Fructose 1,6-bisphosphate; Tyramine; Dimethylamine; Trimethylamine; Sulfoacetaldehyde; 2-Phospho-D-glycerate; Methanofuran; Coenzyme F420; Formylmethanofuran; O-Phospho-L-serine; S-Formylglutathione; N-Methyl-L-glutamate; Reduced coenzyme F420; Trimethylamine N-oxide; 5,6,7,8-Tetrahydromethanopterin; 5-Formyl-5,6,7,8-tetrahydromethanopterin; Methane; 3-Phosphonooxypyruvate; Coenzyme M; 2-(Methylthio)ethanesulfonate; 5,10-Methenyltetrahydromethanopterin; L-Malyl-CoA; 5,10-Methylenetetrahydromethanopterin; 5-Methyl-5,6,7,8-tetrahydromethanopterin; Coenzyme B; 5-Amino-6-(1-D-ribitylamino)uracil; Coenzyme M 7-mercaptoheptanoylthreonine-phosphate heterodisulfide; 3-Sulfopyruvate; D-arabino-Hex-3-ulose 6-phosphate; (2R)-O-Phospho-3-sulfolactate; (2R)-3-Sulfolactate; S-(Hydroxymethyl)glutathione; (R)-(Homo)2-citrate; 2-Oxopimelate; 2-Oxosuberate; 7-Oxoheptanoic acid; 7-Mercaptoheptanoic acid; 7-Mercaptoheptanoylthreonine; (-)-threo-Iso(homo)2-citrate; (R)-(Homo)3-citrate; (-)-threo-Iso(homo)3-citrate; 5-Methyl-H4SPT; Tetrahydrosarcinapterin; Coenzyme F420-3; Coenzyme F420-1; Coenzyme F420-0; 7,8-Didemethyl-8-hydroxy-5-deazariboflavin; (2S)-Lactyl-2-diphospho-5'-guanosine; (2S)-2-Phospholactate; cis-(Homo)2-aconitate; cis-(Homo)3-aconitate; gamma-Glutamyltyramine; (5-Formylfuran-3-yl)methyl phosphate; [5-(Aminomethyl)furan-3-yl]methyl phosphate; [5-(Aminomethyl)furan-3-yl]methyl diphosphate; (4-{4-[2-(gamma-L-Glutamylamino)ethyl]phenoxymethyl}furan-2-yl)methanamine; 5-Amino-5-(4-hydroxybenzyl)-6-(D-ribitylimino)-5,6-dihydrouracil; Dehydro coenzyme F420-0; Enolpyruvoyl-2-diphospho-5'-guanosine

The pathway described above: Methane metabolism - Legionella pneumophila subsp. pneumophila HL06041035 (serogroup 1)
KEGG pathway lph00680
Class: Metabolism > Energy metabolism

Methane is metabolized principally by methanotrophs and methanogens in the global carbon cycle. Methanotrophs consume methane as the only source of carbon, while methanogens produce methane as a metabolic byproduct. Methylotrophs, which are microorganisms that can obtain energy for growth by oxidizing one-carbon compounds, such as methanol and methane, are situated between methanotrophs and methanogens. Methanogens can obtain energy for growth by converting a limited number of substrates to methane under anaerobic conditions. Three types of methanogenic pathways are known: CO2 to methane, methanol to methane, and acetate to methane. Methanogens use 2-mercaptoethanesulfonate (CoM; coenzyme M) as the terminal methyl carrier in methanogenesis and have four enzymes for CoM biosynthesis. Coenzyme B-Coenzyme M heterodisulfide reductase (Hdr), requiring for the final reaction steps of methanogenic pathway, is divided into two types: cytoplasmic HdrABC in most methanogens and membrane-bound HdrED in Methanosarcina species. In methanotrophs and methyltrophs methane is oxidized to form formaldehyde, which is at the diverging point for further oxidation to CO2 for energy source and assimilation for biosynthesis. There are three pathways that convert formaldehyde to C2 or C3 compounds: serine pathway, ribulose monophosphate pathway, and xylulose monophosphate pathway. The first two pathways are found in prokaryotes and the third is found in yeast. As a special case of methylotrophs, various amines can be used as carbon sources in trimethylamine metabolism.

[Related pathways]
* Glycolysis / Gluconeogenesis; Pentose phosphate pathway; Glycine, serine and threonine metabolism; Lysine biosynthesis; Glyoxylate and dicarboxylate metabolism; Other carbon fixation pathways; Riboflavin metabolism; Folate biosynthesis; Nitrogen metabolism
